I46 (AGStecher/OMM12-Resource): S-adenosyl-L-methionine cycle II
Organism: [Clostridium] innocuum
4 reactions and 3 genes.

1. 5-Methyltetrahydropteroyltri-L-glutamate:L-homocysteine S-methyltransferase (rxn03052_c0), EC 2.1.1.14
   Homocysteine + 5-Methyltetrahydropteroyltri-L-glutamate → L-Methionine + Tetrahydropteroyltri-L-glutamate  (cytosol)

2. ATP:L-methionine S-adenosyltransferase (rxn00126_c0), EC 2.5.1.6, 2.4.2.13
   H2O + ATP + L-Methionine → PPi + Phosphate + H+ + S-Adenosyl-L-methionine  (cytosol)
   Genes: QQR25610_1 or QQR28183_1 or QQR28305_1

3. 5-methyltetrahydropteroyltri-L-glutamate:L-selenohomocysteine Se-methyltransferase (rxn16206_c0), EC 2.1.1.14
   5-Methyltetrahydropteroyltri-L-glutamate + Selenohomocysteine ⇌ Tetrahydropteroyltri-L-glutamate + Selenomethionine  (cytosol)

4. ATP:L-selenomethione S-adenosyltransferase (rxn03264_c0), EC 2.5.1.6, 2.4.2.13
   H2O + ATP + Selenomethionine → PPi + Phosphate + H+ + Se-Adenosylselenomethionine  (cytosol)
   Genes: QQR25610_1 or QQR28183_1 or QQR28305_1

Genes: QQR25610_1, QQR28183_1, QQR28305_1